Glycerophospholipid metabolism in Homo sapiens
Subsystem of blankName (saracardoso/Metabolic_Models), a genome-scale metabolic model of Homo sapiens. It holds 94 reactions and 109 genes.

1. MAR00448, EC 2.7.1.30
   ATP + glycerol -> ADP + H+ + sn-glycerol-3-phosphate  (mitochondria)
   Genes: GK5 or GK2 or GK or GK3
   Evidence: PMID 6316940 Closed in the default model.

2. MAR00579, EC 2.3.1.15
   sn-glycerol-3-phosphate + acyl-CoA pool -> CoA + 1-acylglycerol-3P pool  (mitochondria)
   Genes: GPAM or GPAT3 or GPAT4 or GPAT2
   Evidence: PMID 12573444, 17170135, 17389595

3. MAR00580, EC 2.3.1.51
   1-acylglycerol-3P pool + acyl-CoA pool -> CoA + phosphatidate-CL pool  (mitochondria)
   Genes: ABHD5 or AGPAT4 or MBOAT2 or AGPAT5 or AGPAT3 or AGPAT2 or MBOAT1 or LCLAT1 or AGPAT1
   Evidence: PMID 16620771

4. MAR00581, EC 2.7.7.41
   CTP + H+ + phosphatidate-CL pool -> CDP-diacylglycerol-CL pool + PPi  (mitochondria)
   Genes: CDS2 or CDS1
   Evidence: PMID 1330695, 9115637

5. MAR00582, EC 2.7.8.5
   CDP-diacylglycerol-CL pool + sn-glycerol-3-phosphate -> CMP + H+ + PGP-CL pool  (mitochondria)
   Genes: PGS1
   Evidence: PMID 10799718, 12531542, 566612

6. MAR00584, EC 3.1.3.27
   H2O + PGP-CL pool -> PG-CL pool + Pi  (mitochondria)
   Evidence: PMID 10799718, 12531542, 566612 Closed in the default model.

7. MAR00586, EC 2.7.8.-
   CDP-diacylglycerol-CL pool + PG-CL pool -> CL pool + CMP + H+  (mitochondria)
   Genes: CRLS1
   Evidence: PMID 10799718, 12531542, 1550861, 566612, 7833797

8. MAR00481, EC 1.1.1.8
   DHAP + H+ + NADH -> NAD+ + sn-glycerol-3-phosphate  (peroxisome)
   Genes: GPD1L or GPD1
   Evidence: PMID 17045662, 7772607 Closed in the default model.

9. MAR00589, EC 2.3.1.51
   1-acylglycerol-3P pool + acyl-CoA pool -> CoA + phosphatidate-LD-PC pool  (cytosol)
   Genes: ABHD5 or AGPAT4 or MBOAT2 or AGPAT5 or AGPAT3 or AGPAT2 or MBOAT1 or LCLAT1 or AGPAT1
   Evidence: PMID 16620771 Closed in the default model.

10. MAR00597, EC 3.1.3.4
   H2O + phosphatidate-LD-PC pool -> 1,2-diacylglycerol-LD-PC pool + Pi  (cytosol)
   Genes: PLPP1 or LPIN2 or PLPPR2 or PLPPR4 or PLPPR3 or LPIN3 or LPIN1 or PLPP2 or PLPP5 or PLPP3 or PLPP4
   Evidence: PMID 8403799, 9370313 Closed in the default model.

11. MAR00625, EC 2.7.8.2
   1,2-diacylglycerol-LD-PC pool + CDP-choline -> CMP + H+ + PC-LD pool  (cytosol)
   Genes: CHPT1 or CEPT1
   Evidence: PMID 3029085, 6295501

12. MAR00623, EC 2.7.8.29
   PC-LD pool + serine -> choline + PS-LD pool  (cytosol)
   Genes: PTDSS1
   Evidence: PMID 10718344, 10600531

13. MAR00636, EC 2.7.1.32
   ATP + choline -> ADP + H+ + phosphocholine  (cytosol)
   Genes: CHKB or CHKA
   Evidence: PMID 11964179, 1618328, 199433, 9370318

14. MAR00638, EC 2.7.7.15
   CTP + H+ + phosphocholine -> CDP-choline + PPi  (cytosol)
   Genes: PCYT1B or PCYT1A
   Evidence: PMID 10480912, 2557076, 8385107, 9593753

15. MAR00468, EC 2.7.8.2
   1,2-diacylglycerol-bile-PC pool + CDP-choline -> bile-PC pool + CMP + H+  (cytosol)
   Genes: CHPT1 or CEPT1
   Evidence: PMID 3029085, 6295501

16. MAR08424, EC 3.1.3.75
   H2O + phosphocholine -> choline + Pi  (cytosol)
   Genes: PHOSPHO1

17. MAR00640, EC 2.3.1.6
   acetyl-CoA + choline -> acetylcholine + CoA  (cytosol)
   Genes: CHAT Closed in the default model.

18. MAR00641, EC 3.1.1.7, 3.1.1.8
   acetylcholine + H2O -> acetate + choline + H+  (cytosol)
   Genes: ACHE or BCHE Closed in the default model.

19. MAR00627, EC 4.1.1.65
   H+ + PS-LD pool -> CO2 + PE-LD pool  (cytosol)
   Genes: PISD

20. MAR00622, EC 2.7.8.29
   PE-LD pool + serine -> ethanolamine + PS-LD pool  (cytosol)
   Genes: PTDSS2
   Evidence: PMID 15052332 Closed in the default model.

21. MAR00647, EC 4.3.1.7
   ethanolamine -> acetaldehyde + H+ + NH3  (cytosol) Closed in the default model.

22. MAR00648, EC 2.7.1.82
   ATP + ethanolamine -> ADP + ethanolamine-phosphate + H+  (cytosol)
   Genes: CHKB or CHKA or ETNK1 or ETNK2
   Evidence: PMID 216713, 9370318

23. MAR00649, EC 3.1.3.75
   ethanolamine-phosphate + H2O -> ethanolamine + Pi  (cytosol)
   Genes: PHOSPHO1
   Evidence: PMID 14983068

24. MAR00651, EC 2.7.7.14
   CTP + ethanolamine-phosphate + H+ -> CDP-ethanolamine + PPi  (cytosol)
   Genes: PCYT2
   Evidence: PMID 8385107

25. MAR00614, EC 2.7.8.1
   1,2-diacylglycerol-LD-PE pool + CDP-ethanolamine -> CMP + H+ + PE-LD pool  (cytosol)
   Genes: CEPT1 or SELENOI
   Evidence: PMID 17132865 Closed in the default model.

26. MAR00642, EC 3.1.4.4
   H2O + PE-LD pool -> ethanolamine + H+ + phosphatidate-LD-PE pool  (cytosol)
   Genes: PLD1 or PLD3 or PLD2 or PLD4
   Evidence: PMID 1869526 Closed in the default model.

27. MAR00598, EC 3.1.3.4
   H2O + phosphatidate-LD-PE pool -> 1,2-diacylglycerol-LD-PE pool + Pi  (cytosol)
   Genes: PLPP1 or LPIN2 or PLPPR2 or PLPPR4 or PLPPR3 or LPIN3 or LPIN1 or PLPP2 or PLPP5 or PLPP3 or PLPP4
   Evidence: PMID 8403799, 9370313

28. MAR00643, EC 3.1.1.4
   H2O + PE-LD pool -> 1-acyl-PE pool + H+ + fatty acid pool  (cytosol)
   Genes: PLA2G10 or PLA2G3 or PLA2G4C or PLA2G4A or PLA2G2D or PLA2G12A or PLA2G5 or PLA2G12B or PLA2G2F or PLA2G4D or PLB1 or PLA2G4F or JMJD7-PLA2G4B or PLA2G1B or PLAAT3 or PLA2G6 or PLA2G2C or PLA2G4E or PLA2G2A or PLA2G2E or PLA2G4B

29. MAR00644, EC 2.3.1.23
   1-acyl-PE pool + acyl-CoA pool -> CoA + PE-LD pool  (cytosol)
   Genes: LPCAT2 or LPCAT3 or LPCAT1 or LPCAT4 Closed in the default model.

30. MAR00653, EC 2.1.1.17
   PE-LD pool + SAM -> H+ + PE-NME-LD pool + SAH  (cytosol)
   Genes: PEMT

31. MAR00654, EC 2.1.1.17
   PE-NME-LD pool + SAM -> H+ + PPE-NME2-LD pool + SAH  (cytosol)
   Genes: PEMT
   Evidence: PMID 12431977

32. MAR00657, EC 2.1.1.17
   PPE-NME2-LD pool + SAM -> H+ + PC-LD pool + SAH  (cytosol)
   Genes: PEMT
   Evidence: PMID 12431977

33. MAR00629, EC 3.1.4.4
   H2O + PC-LD pool -> choline + H+ + phosphatidate-LD-PC pool  (cytosol)
   Genes: PLD1 or PLD3 or PLD2 or PLD4 or PLD6
   Evidence: PMID 10425394, 10818442, 1869526 Closed in the default model.

34. MAR00630, EC 3.1.1.4
   H2O + PC-LD pool -> 2-lysolecithin pool + H+ + fatty acid pool  (cytosol)
   Genes: PLA2G10 or PLA2G3 or PLA2G4C or PLA2G4A or PLA2G2D or PLA2G12A or PLA2G5 or PLA2G12B or PLA2G2F or PLA2G4D or PLB1 or PLA2G4F or JMJD7-PLA2G4B or PLA2G1B or PLAAT3 or PLA2G6 or PLA2G2C or PLA2G4E or PLA2G2A or PLA2G2E or PLA2G4B
   Evidence: PMID 11275266, 14744027, 7356635 Closed in the default model.

35. MAR00632, EC 2.3.1.23
   2-lysolecithin pool + acyl-CoA pool -> CoA + PC-LD pool  (cytosol)
   Genes: LPCAT2 or LPCAT3 or LPCAT1 or LPCAT4

36. MAR00634, EC 2.3.1.43
   cholesterol + PC-LD pool -> 2-lysolecithin pool + cholesterol-ester pool  (cytosol)
   Genes: LCAT
   Evidence: PMID 4335615, 4340992, 9829992

37. MAR00633, EC 3.1.1.5
   2-lysolecithin pool + H2O -> H+ + sn-glycerol-3-PC + fatty acid pool  (cytosol)
   Genes: LYPLA2 or PNPLA6 or PLA2G15 or LGALS13 or CLC or PLA2G4A or LYPLA1 or PNPLA7 or PNPLA8 or PLB1 or ASPG or CLCF1 Closed in the default model.

38. MAR00635, EC 3.1.4.2
   H2O + sn-glycerol-3-PC -> choline + H+ + sn-glycerol-3-phosphate  (cytosol)
   Genes: GPCPD1

39. MAR00483, EC 1.1.5.3
   sn-glycerol-3-phosphate [cytosol] + ubiquinone [mitochondria] -> DHAP [cytosol] + ubiquinol [mitochondria]
   Genes: GPD2
   Evidence: PMID 11955283, 2115809, 2923620, 3338458, 340460, 8401296, 8549872, 8579375, 9171333, 9244403, 9559543

40. MAR00478, EC 1.1.1.94
   DHAP + H+ + NADPH -> NADP+ + sn-glycerol-3-phosphate  (cytosol)
   Genes: GPD1
   Evidence: PMID 16460752 Closed in the default model.

41. MAR00482, EC 1.1.5.3
   FAD + sn-glycerol-3-phosphate -> DHAP + FADH2  (cytosol)
   Genes: GPD2

42. MAR00479, EC 1.1.1.8
   DHAP + H+ + NADH -> NAD+ + sn-glycerol-3-phosphate  (cytosol)
   Genes: GPD1L or GPD1
   Evidence: PMID 17045662, 7772607 Closed in the default model.

43. Phosphatidyl-CMP: Glycerophosphate Phosphatidyltransferase (MAR01615), EC 2.7.8.11
   sn-glycerol-3-phosphate + CDP-diacylglycerol-CL pool -> CMP + H+ + PGP-CL pool  (cytosol)
   Genes: PGS1
   Evidence: PMID 10799718 Closed in the default model.

44. Phosphatidylglycerol Phosphate Phosphatase (Homo Sapiens) (MAR01612), EC 3.1.3.27
   H2O + PGP-CL pool -> Pi + PG-CL pool  (cytosol)
   Genes: PTPMT1
   Evidence: PMID 10799718

45. Cardiolipin Synthase (Homo Sapiens) (MAR00129), EC 2.3.1.21
   PG-CL pool + CDP-diacylglycerol-CL pool -> CL pool + CMP + H+  (cytosol)
   Genes: CRLS1
   Evidence: PMID 10799718

46. MAR09805, EC 3.1.4.38
   H2O + sn-glycerol-3-PC -> glycerol + H+ + phosphocholine  (cytosol)
   Genes: ENPP6 Closed in the default model.

47. MAR00450, EC 2.7.1.30
   ATP + glycerol -> ADP + H+ + sn-glycerol-3-phosphate  (cytosol)
   Genes: GK5 or GK2 or GK or GK3
   Evidence: PMID 15845384, 6316940 Closed in the default model.

48. Glycerophosphocholine Phosphodiesterase (MAR09951), EC 3.1.4.2
   H2O + sn-glycerol-3-PC -> choline + H+ + Glycerol 2-Phosphate  (cytosol)
   Genes: GPCPD1
   Evidence: PMID 182119, 3829393

49. MAR07597
   alkyl-glycerone-3-phosphate + 2 H+ + NADPH + fatty acid pool -> 2-acyl-1-alkyl-sn-glycero-3-phosphate + H2O + NADP+  (cytosol)

50. MAR00645, EC 3.1.1.5
   1-acyl-PE pool + H2O -> H+ + sn-glycerol-3-PE + fatty acid pool  (cytosol)
   Genes: LYPLA2 or PNPLA6 or PLA2G15 or LGALS13 or CLC or PLA2G4A or LYPLA1 or PNPLA7 or PNPLA8 or PLB1 or ASPG or CLCF1

51. MAR00646, EC 3.1.4.2
   H2O + sn-glycerol-3-PE -> ethanolamine + H+ + sn-glycerol-3-phosphate  (cytosol)
   Genes: GPCPD1

52. MAR00615, EC 2.7.8.1
   1,2-diacylglycerol-LD-PS pool + CDP-ethanolamine -> CMP + H+ + PE-PS-LD pool  (cytosol)
   Genes: CEPT1 or SELENOI
   Evidence: PMID 17132865

53. MAR00616, EC 4.1.1.65
   CO2 + PE-PS-LD pool -> H+ + PS-LD pool  (cytosol)
   Genes: PISD
   Evidence: PMID 15052332, 6859873, 9211308

54. MAR00660, EC 3.1.4.4
   H2O + PS-LD pool -> H+ + phosphatidate-LD-PS pool + serine  (cytosol)
   Genes: PLD1 or PLD3 or PLD2 or PLD4
   Evidence: PMID 11182251

55. MAR00599, EC 3.1.3.4
   H2O + phosphatidate-LD-PS pool -> 1,2-diacylglycerol-LD-PS pool + Pi  (cytosol)
   Genes: PLPP1 or LPIN2 or PLPPR2 or PLPPR4 or PLPPR3 or LPIN3 or LPIN1 or PLPP2 or PLPP5 or PLPP3 or PLPP4
   Evidence: PMID 8403799, 9370313

56. MAR04627, EC 2.1.1.103
   ethanolamine-phosphate + SAM -> H+ + N-methylethanolamine-phosphate + SAH  (cytosol)
   Genes: CYP27A1
   Evidence: PMID 2403362 Closed in the default model.

57. MAR04838, EC 2.1.1.103
   N-methylethanolamine-phosphate + SAM -> 2 H+ + phosphodimethylethanolamine + SAH  (cytosol)
   Genes: CYP27A1
   Evidence: PMID 2403362 Closed in the default model.

58. MAR04839, EC 2.1.1.103
   phosphodimethylethanolamine + SAM -> phosphocholine + SAH  (cytosol)
   Genes: CYP27A1
   Evidence: PMID 2403362 Closed in the default model.

59. MAR00590, EC 2.3.1.51
   1-acylglycerol-3P pool + acyl-CoA pool -> CoA + phosphatidate-LD-PE pool  (cytosol)
   Genes: ABHD5 or AGPAT4 or MBOAT2 or AGPAT5 or AGPAT3 or AGPAT2 or MBOAT1 or LCLAT1 or AGPAT1
   Evidence: PMID 16620771 Closed in the default model.

60. MAR00591, EC 2.3.1.51
   1-acylglycerol-3P pool + acyl-CoA pool -> CoA + phosphatidate-LD-PS pool  (cytosol)
   Genes: ABHD5 or AGPAT4 or MBOAT2 or AGPAT5 or AGPAT3 or AGPAT2 or MBOAT1 or LCLAT1 or AGPAT1
   Evidence: PMID 16620771

61. MAR00592, EC 2.3.1.51
   1-acylglycerol-3P pool + acyl-CoA pool -> CoA + phosphatidate-LD-PI pool  (cytosol)
   Genes: ABHD5 or AGPAT4 or MBOAT2 or AGPAT5 or AGPAT3 or AGPAT2 or MBOAT1 or LCLAT1 or AGPAT1
   Evidence: PMID 16620771

62. MAR00600, EC 3.1.3.4
   H2O + phosphatidate-LD-PI pool -> 1,2-diacylglycerol-LD-PI pool + Pi  (cytosol)
   Genes: PLPP1 or LPIN2 or PLPPR2 or PLPPR4 or PLPPR3 or LPIN3 or LPIN1 or PLPP2 or PLPP5 or PLPP3 or PLPP4
   Evidence: PMID 8403799, 9370313 Closed in the default model.

63. MAR00607, EC 2.7.7.41
   CDP-diacylglycerol-LD-PI pool + PPi <-> CTP + H+ + phosphatidate-LD-PI pool  (cytosol)
   Genes: CDS2 or CDS1
   Evidence: PMID 1330695, 9370329

64. Phosphatidate Cytidylyltransferase (MAR00121), EC 2.7.7.41
   CTP + H+ + phosphatidate-LD-PI pool -> CDP-diacylglycerol-LD-PI pool + PPi  (cytosol)
   Genes: CDS2 or CDS1 Closed in the default model.

65. MAR00610, EC 2.7.8.11
   CDP-diacylglycerol-LD-PI pool + inositol -> CMP + H+ + PI pool  (cytosol)
   Genes: CDIPT
   Evidence: PMID 9370331

66. MAR00593, EC 2.3.1.51
   1-acylglycerol-3P pool + acyl-CoA pool -> CoA + phosphatidate-LD-SM pool  (cytosol)
   Genes: ABHD5 or AGPAT4 or MBOAT2 or AGPAT5 or AGPAT3 or AGPAT2 or MBOAT1 or LCLAT1 or AGPAT1
   Evidence: PMID 16620771

67. MAR00601, EC 3.1.3.4
   H2O + phosphatidate-LD-SM pool -> 1,2-diacylglycerol-LD-SM pool + Pi  (cytosol)
   Genes: PLPP1 or LPIN2 or PLPPR2 or PLPPR4 or PLPPR3 or LPIN3 or LPIN1 or PLPP2 or PLPP5 or PLPP3 or PLPP4
   Evidence: PMID 8403799, 9370313

68. MAR00594, EC 2.3.1.51
   1-acylglycerol-3P-bile-PC pool + acyl-CoA-bile-PC pool -> CoA + phosphatidate-bile-PC pool  (cytosol)
   Genes: ABHD5 or AGPAT4 or MBOAT2 or AGPAT5 or AGPAT3 or AGPAT2 or MBOAT1 or LCLAT1 or AGPAT1
   Evidence: PMID 16620771

69. MAR00602, EC 3.1.3.4
   H2O + phosphatidate-bile-PC pool -> 1,2-diacylglycerol-bile-PC pool + Pi  (cytosol)
   Genes: PLPP1 or LPIN2 or PLPPR2 or PLPPR4 or PLPPR3 or LPIN3 or LPIN1 or PLPP2 or PLPP5 or PLPP3 or PLPP4
   Evidence: PMID 15258914, 17463059

70. MAR00613, EC 2.7.8.11
   CDP-diacylglycerol-LD-PI pool + inositol -> CMP + H+ + PI pool  (endoplasmic reticulum)
   Genes: CDIPT
   Evidence: PMID 9370331

71. MAR07591, EC 1.1.1.2
   NADP+ + 1-acylglycerol-3P pool <-> acylglycerone-phosphate + H+ + NADPH  (cytosol)
   Genes: AKR1A1
   Evidence: PMID 7669785

72. MAR07594, EC 2.5.1.26
   acylglycerone-phosphate + Hydroxy Alkyl Chain -> alkyl-glycerone-3-phosphate + H+ + fatty acid pool  (peroxisome)
   Genes: AGPS

73. MAR07612, EC 3.1.1.47
   2-acetyl-1-alkyl-sn-glycero-3-phosphocholine + H2O -> 1-organyl-2-lyso-sn-glycero-3-phosphocholine + acetate + H+  (extracellular)
   Genes: PLA2G7 Closed in the default model.

74. MAR07755, EC 2.7.1.29
   ATP + glycerone -> ADP + DHAP + H+  (extracellular)
   Genes: TKFC

75. MAR08362, EC 2.3.1.6
   acetylcholine + CoA -> acetyl-CoA + choline  (nucleus)
   Genes: CHAT Closed in the default model.

76. MAR08421, EC 3.1.1.7, 3.1.1.8
   acetylcholine + H2O -> acetate + choline + H+  (extracellular)
   Genes: ACHE or BCHE Closed in the default model.

77. MAR08519, EC 3.1.1.47
   2-acetyl-1-alkyl-sn-glycero-3-phosphocholine + H2O -> 1-alkyl-2-lysoglycerol-3-phosphocholine + acetate + H+  (extracellular)
   Genes: PLA2G7 Closed in the default model.

78. MAR08522
   1-radyl-2-acyl-sn-glycero-3-phosphocholine + H2O -> 1-alkyl-2-lysoglycerol-3-phosphocholine + H+ + fatty acid pool  (cytosol) Closed in the default model.

79. MAR08521
   1-alkyl-2-lysoglycerol-3-phosphocholine + acetyl-CoA -> 2-acetyl-1-alkyl-sn-glycero-3-phosphocholine + CoA  (cytosol)
   Genes: LPCAT2 or LPCAT1 or LPCAT4 Closed in the default model.

80. MAR07611, EC 3.1.1.47
   2-acetyl-1-alkyl-sn-glycero-3-phosphocholine + H2O -> 1-organyl-2-lyso-sn-glycero-3-phosphocholine + acetate + H+  (cytosol)
   Genes: PAFAH1B1 or PAFAH1B3 or PAFAH2 or ASPG or PAFAH1B2 Closed in the default model.

81. MAR07613, EC 2.3.1.67
   1-organyl-2-lyso-sn-glycero-3-phosphocholine + acetyl-CoA -> 2-acetyl-1-alkyl-sn-glycero-3-phosphocholine + CoA  (cytosol)
   Genes: LPCAT2 or LPCAT1 Closed in the default model.

82. MAR08518, EC 3.1.1.47
   2-acetyl-1-alkyl-sn-glycero-3-phosphocholine + H2O -> 1-alkyl-2-lysoglycerol-3-phosphocholine + acetate + H+  (cytosol)
   Genes: PAFAH1B1 or PAFAH1B3 or PAFAH2 or ASPG or PAFAH1B2 Closed in the default model.

83. RE3378C (MAR03824), EC 1.14.14.1
   1-alkyl-2-lysoglycerol-3-phosphocholine + H2O -> choline + H+ + 1-Alkyl-Sn-Glycerol 3-Phosphate  (cytosol) Closed in the default model.

84. RE3039C (MAR03382)
   acetyl-CoA + 1-Alkyl-Sn-Glycerol 3-Phosphate <-> CoA + 1-Alkyl-2-Acetyl-Sn-Glycerol 3-Phosphate  (cytosol)

85. Alkylacetylglycerophosphatase (MAR03383), EC 3.1.3.59
   H2O + 1-Alkyl-2-Acetyl-Sn-Glycerol 3-Phosphate <-> 1-alkyl-2-acetyl-sn-glycerol + Pi  (cytosol)
   Evidence: PMID 8786821

86. MAR08523, EC 3.1.4.4
   H2O + PC-LD pool -> choline + H+ + phosphatidate-LD-PC pool  (Golgi apparatus)
   Genes: PLD1 or PLD3 or PLD2 or PLD4 Closed in the default model.

87. Phosphatidate Cytidylyltransferase (MAR00122), EC 2.7.7.41
   CTP + H+ + phosphatidate-LD-PI pool -> PPi + CDP-diacylglycerol-LD-PI pool  (mitochondria)
   Genes: CDS2 or CDS1 Closed in the default model.

88. Diacylglycerol Phosphate Kinase (Homo Sapiens) (MAR00141), EC 2.7.1.107
   1,2-diacylglycerol-LD-TAG pool + ATP -> ADP + H+ + phosphatidate-LD-TAG pool  (nucleus)
   Genes: DGKZ or DGKI Closed in the default model.

89. Phosphatidylethanolamine N-Methyltransferase (MAR01606), EC 2.1.1.17
   PE-LD pool + 3 SAM -> 3 H+ + PC-LD pool + 3 SAH  (endoplasmic reticulum)
   Genes: PEMT
   Evidence: PMID 9989271

90. MAR08525, EC 3.1.4.4
   H2O + PC-LD pool -> choline + H+ + phosphatidate-LD-PC pool  (endoplasmic reticulum)
   Genes: PLD1 or PLD3 or PLD2 or PLD4 Closed in the default model.

91. Phosphatidylserine Decarboxylase (MAR01658), EC 4.1.1.65
   H+ + PS-LD pool -> CO2 + PE-LD pool  (mitochondria)
   Genes: PISD
   Evidence: PMID 15052331, 9370338

92. Phosphatidylethanolamine N-Methyltransferase (MAR01603), EC 2.1.1.17
   PE-LD pool + 3 SAM -> 3 H+ + 3 SAH + PC-LD pool  (mitochondria)
   Genes: PEMT
   Evidence: PMID 9989271

93. Choline Phosphatase (MAR01586), EC 3.1.4.4
   H2O + PC-LD pool -> choline + H+ + phosphatidate-LD-PC pool  (mitochondria)
   Genes: PLD1
   Evidence: PMID 11481335, 8530346 Closed in the default model.

94. Alcohol Dehydrogenase (NADP+) (MAR03354), EC 1.1.1.2
   alkyl-glycerone-3-phosphate + H+ + NADPH -> NADP+ + 1-Alkyl-Sn-Glycerol 3-Phosphate  (cytosol)
   Genes: AKR1A1
   Evidence: PMID 3615425

Genes: GK5, GK2, GK, GK3, CHPT1, CEPT1, GPD1, GPD1L, GPD2, GPAM, GPAT3, GPAT4, GPAT2, ABHD5, AGPAT4, MBOAT2, AGPAT5, AGPAT3, AGPAT2, MBOAT1, LCLAT1, AGPAT1, CDS2, CDS1, PGS1, CRLS1, PLPP1, LPIN2, PLPPR2, PLPPR4, PLPPR3, LPIN3, LPIN1, PLPP2, PLPP5, PLPP3, PLPP4, CDIPT, SELENOI, PISD, PTDSS2, PTDSS1, PLD1, PLD3, PLD2, PLD4, PLD6, PLA2G10, PLA2G3, PLA2G4C, PLA2G4A, PLA2G2D, PLA2G12A, PLA2G5, PLA2G12B, PLA2G2F, PLA2G4D, PLB1, PLA2G4F, JMJD7-PLA2G4B, PLA2G1B, PLAAT3, PLA2G6, PLA2G2C, PLA2G4E, PLA2G2A, PLA2G2E, PLA2G4B, LPCAT2, LPCAT3, LPCAT1, LPCAT4, LYPLA2, PNPLA6, PLA2G15, LGALS13, CLC, LYPLA1, PNPLA7, PNPLA8, ASPG, CLCF1, LCAT, GPCPD1, CHKB, CHKA, PCYT1B, PCYT1A, CHAT, ACHE, BCHE, ETNK1, ETNK2, PHOSPHO1, PCYT2, PEMT, CYP27A1, AKR1A1, AGPS, PAFAH1B1, PAFAH1B3, PAFAH2, PAFAH1B2, PLA2G7, TKFC, ENPP6, DGKZ, DGKI, PTPMT1